One subsystem of AGORA2 Ruminococcaceae nov ERR1022442, a genome-scale metabolic model of Ruminococcaceae nov ERR1022442, version 2.01: 9 reactions and 11 genes.

reaction | equation | compartment | EC | gene rule | PMID
3-deoxy-D-arabino-heptulosonate 7-phosphate synthetase | D-Erythrose 4-phosphate + H2O + Phosphoenolpyruvate => 2-Dehydro-3-deoxy-D-arabino-heptonate 7-phosphate + phosphate | cytosol | 4.1.2.15 | unknown genes and (ERR1022442.contigs.RAST.CDS.1918 or ERR1022442.contigs.RAST.CDS.1367) | -
3-dehydroquinate synthase | 2-Dehydro-3-deoxy-D-arabino-heptonate 7-phosphate => 3-Dehydroquinate + phosphate | cytosol | 4.2.3.4 | ERR1022442.contigs.RAST.CDS.1501 | -
3-dehydroquinate dehydratase, irreversible | 3-Dehydroquinate => 3-Dehydroshikimate + H2O | cytosol | 4.2.1.10 | ERR1022442.contigs.RAST.CDS.712 | -
shikimate dehydrogenase | 3-Dehydroshikimate + H+ + NADPH <=> NADP+ + Shikimate | cytosol | 1.1.1.25 | ERR1022442.contigs.RAST.CDS.1959 | -
shikimate kinase | ATP + Shikimate => ADP + H+ + Shikimate 5-phosphate | cytosol | 2.7.1.71 | ERR1022442.contigs.RAST.CDS.1538 or ERR1022442.contigs.RAST.CDS.1958 | -
3-phosphoshikimate 1-carboxyvinyltransferase | Phosphoenolpyruvate + Shikimate 5-phosphate <=> 5-O-(1-Carboxyvinyl)-3-phosphoshikimate + phosphate | cytosol | 2.5.1.19 | ERR1022442.contigs.RAST.CDS.2424 | -
chorismate synthase | 5-O-(1-Carboxyvinyl)-3-phosphoshikimate => chorismate + phosphate | cytosol | 4.2.3.5 | ERR1022442.contigs.RAST.CDS.2425 | -
Phenylalanine Transaminase | 2-Oxoglutarate + L-phenylalanine <=> L-glutamate + keto-phenylpyruvate | cytosol | 2.6.1.1, 2.6.1.42, 2.6.1.5, 2.6.1.57, 2.6.1.58, 2.6.1.9 | ERR1022442.contigs.RAST.CDS.1584 and unknown gene | -
prephenate dehydratase | H+ + Prephenate => CO2 + H2O + keto-phenylpyruvate | cytosol | 4.2.1.51 | ERR1022442.contigs.RAST.CDS.239 | -

Subsystem: Phenylalanine metabolism